Valine, leucine and isoleucine biosynthesis in Campylobacter jejuni subsp. jejuni (strain S3)
Subsystem of Path2Models BMID000000142668, a genome-scale metabolic model of Campylobacter jejuni subsp. jejuni (strain S3). It holds 24 reactions and 11 genes.
The model assigns no subsystems; reactions are grouped by the KEGG pathway of their KEGG reaction, so a group may be only a fragment of its pathway. Arrows are two-way because the pipeline did not curate directions.

reaction | equation | compartment | EC | gene rule | PMID
MNXR15483_i: R03898 | H2O + citraconate(2-) <-> D-erythro-3-methylmalate(2-) | intracellular | 4.2.1.35 | CJS3_1795 or CJS3_1796 | -
MNXR14719_i: (2R,3S)-3-methylmalate:NAD+ oxidoreductase | NADH(2-) + CO(2) + 2-oxobutanoate <-> D-erythro-3-methylmalate(2-) + NAD(+) | intracellular | 1.1.1.85, 1.1.1.n5 | CJS3_1797 | -
MNXR3132_i: 3-Isopropylmalate:NAD+ oxidoreductase | H(+) + NADH(2-) + (2S)-2-isopropyl-3-oxosuccinate(2-) <-> NAD(+) + (2R,3S)-3-isopropylmalate(2-) | intracellular | 1.1.1.85 | CJS3_1797 | -
MNXR3133_i: 3-Isopropylmalate hydro-lyase | (2R,3S)-3-isopropylmalate(2-) <-> 2-isopropylmaleate(2-) + H2O | intracellular | 4.2.1.33 | CJS3_1795 or CJS3_1796 | -
MNXR3134_i: 2-Isopropylmalate hydro-lyase | (2S)-2-isopropylmalate(2-) <-> 2-isopropylmaleate(2-) + H2O | intracellular | 4.2.1.33 | CJS3_1795 or CJS3_1796 | -
MNXR5732_i: L-leucine:NAD+ oxidoreductase (deaminating) | H(+) + NADH(2-) + NH4(+) + 4-methyl-2-oxopentanoate <-> L-leucine zwitterion + H2O + NAD(+) | intracellular | 1.4.1.9 | CJS3_0259 | -
MNXR31792_i: L-Leucine:2-oxoglutarate aminotransferase | 4-methyl-2-oxopentanoate + L-glutamate <-> L-leucine zwitterion + 2-oxoglutarate | intracellular | 2.6.1.42, 2.6.1.6, 2.6.1.67 | CJS3_0259 | -
MNXR32586_i: L-Valine:2-oxoglutarate aminotransferase | 3-methyl-2-oxobutanoate + L-glutamate <-> L-valine zwitterion + 2-oxoglutarate | intracellular | 2.6.1.42, 2.6.1.6 | CJS3_0259 | -
MNXR31743_i: L-Isoleucine:2-oxoglutarate aminotransferase | 2-oxoglutarate + L-isoleucine zwitterion <-> (S)-3-methyl-2-oxovalerate + L-glutamate | intracellular | 2.6.1.42, 2.6.1.67 | CJS3_0259 | -
MNXR1536_i: (R)-2,3-Dihydroxy-3-methylpentanoate hydro-lyase | H2O + (S)-3-methyl-2-oxovalerate <-> (2R,3R)-2,3-dihydroxy-3-methylpentanoate | intracellular | 4.2.1.9 | CJS3_0012 | -
MNXR15892_i: (R)-2,3-Dihydroxy-3-methylpentanoate:NADP+ oxidoreductase (isomerizing) | H(+) + (R)-3-hydroxy-3-methyl-2-oxopentanoate + NADPH <-> (2R,3R)-2,3-dihydroxy-3-methylpentanoate + NADP(+) | intracellular | 1.1.1.86 | CJS3_0622 | -
MNXR15675_i: (R)-2,3-Dihydroxy-3-methylbutanoate:NADP+ oxidoreductase (isomerizing) | H(+) + 3-hydroxy-3-methyl-2-oxobutanoate + NADPH <-> NADP(+) + 2,3-dihydroxy-3-methylbutanoate | intracellular | 1.1.1.86 | CJS3_0622 | -
MNXR1535_i: 2,3-Dihydroxy-3-methylbutanoate hydro-lyase | 2,3-dihydroxy-3-methylbutanoate <-> H2O + 3-methyl-2-oxobutanoate | intracellular | 4.2.1.9 | CJS3_0012 | -
MNXR3135_i: acetyl-CoA:3-methyl-2-oxobutanoate C-acetyltransferase (thioester-hydrolysing, carboxymethyl-forming) | H2O + acetyl-CoA(4-) + 3-methyl-2-oxobutanoate <-> H(+) + CoA + (2S)-2-isopropylmalate(2-) | intracellular | 2.3.3.13, 4.1.3.12 | CJS3_0534 or CJS3_1798 | -
MNXR5342_i: L-Valine:pyruvate aminotransferase | 3-methyl-2-oxobutanoate + L-alanine zwitterion <-> L-valine zwitterion + pyruvate | intracellular | 2.6.1.66 | CJS3_0259 | -
MNXR385_i: pyruvate:2-oxobutanoate acetaldehydetransferase (decarboxylating) | H(+) + 2-oxobutanoate + pyruvate <-> (S)-2-hydroxy-2-ethyl-3-oxobutanoate + CO(2) | intracellular | 2.2.1.6, 4.1.3.18 | CJS3_0564 or CJS3_0565 | -
MNXR15893_i: (S)-2-Aceto-2-hydroxybutanoate:NADP+ oxidoreductase (isomerizing) | (S)-2-hydroxy-2-ethyl-3-oxobutanoate <-> (R)-3-hydroxy-3-methyl-2-oxopentanoate | intracellular | 1.1.1.86, 5.4.99.3 | CJS3_0622 | -
MNXR392_i: pyruvate:pyruvate acetaldehydetransferase (decarboxylating) | H(+) + 2 pyruvate <-> CO(2) + 2-acetyllactate | intracellular | 2.2.1.6, 4.1.3.18 | CJS3_0564 or CJS3_0565 | -
MNXR6714_i: 2-Acetolactate methylmutase | 3-hydroxy-3-methyl-2-oxobutanoate <-> 2-acetyllactate | intracellular | 1.1.1.86, 5.4.99.3 | CJS3_0622 | -
MNXR3962_i: R01652 | H(+) + (2S)-2-isopropyl-3-oxosuccinate(2-) <-> CO(2) + 4-methyl-2-oxopentanoate | intracellular | 1.1.1.85 | CJS3_1797 | -
MNXR14818_i: L-Valine:NAD+ oxidoreductase(deaminating) | H(+) + NADH(2-) + NH4(+) + 3-methyl-2-oxobutanoate <-> L-valine zwitterion + H2O + NAD(+) | intracellular | 1.4.1.23, 1.4.1.9 | CJS3_0259 | -
MNXR14982_i: L-Isoleucine:NAD+ oxidoreductase(deaminating) | H2O + L-isoleucine zwitterion + NAD(+) <-> H(+) + NADH(2-) + NH4(+) + (S)-3-methyl-2-oxovalerate | intracellular | 1.4.1.9 | CJS3_0259 | -
MNXR5058_i: L-threonine ammonia-lyase (2-oxobutanoate-forming) | NH4(+) + 2-oxobutanoate <-> L-threonine zwitterion | intracellular | 4.3.1.19 | CJS3_0872 | -
MNXR7636_i: (R)-2-Methylmalate hydro-lyase | H2O + citraconate(2-) <-> D-citramalate(2-) | intracellular | 4.2.1.35 | CJS3_1795 or CJS3_1796 | -

Genes: CJS3_0872, CJS3_0259, CJS3_1795, CJS3_1796, CJS3_1797, CJS3_0622, CJS3_0534, CJS3_1798, CJS3_0012, CJS3_0564, CJS3_0565